Mannose type O-glycan biosynthesis - Bifidobacterium animalis subsp. lactis Bl12
KEGG pathway bani00515
Organism: Bifidobacterium animalis subsp. lactis Bl12 (Prokaryotes > Bacteria > Actinomycetota > Bifidobacterium)
Derived from the reference map by orthology, which does not show that the pathway is active here.
Class: Metabolism > Glycan biosynthesis and metabolism

[Reactions]
Dolichyl phosphate D-mannose + [Protein]-L-serine => (Man)1 (Ser/Thr)1. Dolichyl phosphate D-mannose + [Protein]-L-serine <=> Dolichyl phosphate + G13027 (R07620, EC 2.4.1.109). Catalysed by dolichyl-phosphate-mannose-protein mannosyltransferase: BL12_07695.
